Cardiolipin Biosynthesis CL(10:0/13:0/i-18:0/18:2(9Z,11Z)) (SMP0177367)

Organism: Homo sapiens
Category: Metabolite Pathway / Metabolic

Summary:
Cardiolipin (CL) is an important component of the inner mitochondrial membrane where it constitutes about 20% of the total lipid composition. It is essential for the optimal function of numerous enzymes that are involved in mitochondrial energy metabolism (Wikipedia). Cardiolipin biosynthesis occurs mainly in the mitochondria, but there also exists an alternative synthesis route for CDP-diacylglycerol that takes place in the endoplasmic reticulum. This second route may supplement this pathway. All membrane-localized enzymes are coloured dark green in the image. First, dihydroxyacetone phosphate (or glycerone phosphate) from glycolysis is used by the cytosolic enzyme glycerol-3-phosphate dehydrogenase [NAD(+)] to synthesize sn-glycerol 3-phosphate. Second, the mitochondrial outer membrane enzyme glycerol-3-phosphate acyltransferase esterifies an acyl-group to the sn-1 position of sn-glycerol 3-phosphate to form 1-acyl-sn-glycerol 3-phosphate (lysophosphatidic acid or LPA). Third, the enzyme 1-acyl-sn-glycerol-3-phosphate acyltransferase converts LPA into phosphatidic acid (PA or 1,2-diacyl-sn-glycerol 3-phosphate) by esterifying an acyl-group to the sn-2 position of the glycerol backbone. PA is then transferred to the inner mitochondrial membrane to continue cardiolipin synthesis. Fourth, magnesium-dependent phosphatidate cytidylyltransferase catalyzes the conversion of PA into CDP-diacylglycerol. Fifth, CDP-diacylglycerol--glycerol-3-phosphate 3-phosphatidyltransferase synthesizes phosphatidylglycerophosphate (PGP). Sixth, phosphatidylglycerophosphatase and protein-tyrosine phosphatase dephosphorylates PGP to form phosphatidylglycerol (PG). Last, cardiolipin synthase catalyzes the synthesis of cardiolipin by transferring a phosphatidyl group from a second CDP-diacylglycerol to PG. It requires a divalent metal cation cofactor.

References:
PMID 16678169, PMID 21173190, PMID 22409430, PMID 18238778, PMID 16460752, PMID 24549054, PMID 7772607, PMID 14702039, PMID 17974005